One subsystem of SRR9205623.asm1 (Gibbons-Lab/2021_microbiome_course_data), a genome-scale metabolic model of an organism or community that the file does not name: 6 reactions and 3 genes.
The model file names no subsystems; reactions are grouped by the subsystem or pathway that their identifiers have in BiGG, VMH, KEGG or MetaCyc, so a group may be only a fragment of its pathway.

1. Dihydrofolate:NAD+ oxidoreductase, EC 1.5.1.3
   Folate + H+ + NADH => 7,8-Dihydrofolate + NAD+  (cytosol)
   Genes: k141_25_89 or k141_25_90

2. Dihydroneopterin aldolase
   Dihydroneopterin => 2 Amino 4 hydroxy 6 hydroxymethyl 7 8 dihydropteridine + Glycolaldehyde  (cytosol)

3. Dihydropteroate synthase
   2 Amino 4 hydroxy 6 hydroxymethyl 7 8 dihydropteridine + 4-Aminobenzoate => Dihydropteroate + H2O  (cytosol)
   Genes: k141_35_204

4. PABB, EC 2.6.1.85
   Chorismate + Ammonium => 4-amino-4-deoxychorismate + H2O  (cytosol)

5. 5,6,7,8-Tetrahydrofolate:NAD+ oxidoreductase, EC 1.5.1.3
   Folate + 2 H+ + 2 NADH => 2 NAD+ + 5,6,7,8-Tetrahydrofolate  (cytosol)
   Genes: k141_25_89 or k141_25_90

6. 5,6,7,8-Tetrahydrofolate:NADP+ oxidoreductase, EC 1.5.1.3
   Folate + 2 H+ + 2 NADPH => 2 NADP+ + 5,6,7,8-Tetrahydrofolate  (cytosol)
   Genes: k141_25_89 or k141_25_90

Genes: k141_25_89, k141_25_90, k141_35_204

Subsystem: Folate biosynthesis